Photosynthesis - antenna proteins - Synechocystis sp. PCC 6714
KEGG pathway syj00196
Organism: Synechocystis sp. PCC 6714 (Prokaryotes > Bacteria > Cyanobacteriota > Synechocystis)
Derived from the reference map by orthology, which does not show that the pathway is active here.
Class: Metabolism > Energy metabolism

[Genes]
apcA (D082_33990): Allophycocyanin alpha chain [K02092]
apcB (D082_33980): Allophycocyanin beta chain [K02093]
apcC (D082_33970): Phycobilisome small core linker polypeptide [K02094]
apcD (D082_21170): Allophycocyanin alpha chain [K02095]
apcE (D082_24510): Phycobilisome core-membrane linker polypeptide [K02096]
apcF (D082_31540): Allophycocyanin beta chain [K02097]
cpcA (D082_18890): Phycocyanin alpha chain [K02284]
cpcB (D082_18900): Phycocyanin beta chain [K02285]
cpcC1 (D082_18870): Phycobilisome rod linker polypeptide, phycoerythrocyanin-associated [K02286]
cpcC2 (D082_18880): Phycobilisome rod linker polypeptide, phycocyanin-associated [K02286]
cpcD (D082_18860): Phycobilisome small rod capping linker polypeptide, phycocyanin-associated [K02287]
cpcE (D082_28370): Phycocyanobilin lyase alpha subunit [K02288; EC 4.4.1.32]
cpcF (D082_35050): Phycocyanobilin lyase beta subunit [K02289; EC 4.4.1.32]
cpcG1 (D082_31180): Phycobilisome rod-core linker polypeptide, phycocyanin-associated [K02290]
